EMBL GEMs Bacillus flexus KLBMP 4941: Arginine and proline metabolism
Organism: Bacillus flexus KLBMP 4941
26 reactions and 30 genes.
The model file names no subsystems; reactions are grouped by the subsystem or pathway that their identifiers have in BiGG, VMH, KEGG or MetaCyc, so a group may be only a fragment of its pathway.

1. Acetylornithine transaminase (ACOTA), EC 2.6.1.11
   N2-Acetyl-L-ornithine + 2-Oxoglutarate <=> N-Acetyl-L-glutamate 5-semialdehyde + L-Glutamate  (cytosol)
   Genes: LZP85_RS03425 [WP_025910408_1] or LZP85_RS02255 [WP_078990202_1]

2. N-acetyl-g-glutamyl-phosphate reductase (AGPR), EC 1.2.1.38
   N-Acetyl-L-glutamate 5-semialdehyde + NADP+ + Phosphate <=> N-Acetyl-L-glutamyl 5-phosphate + H+ + NADPH  (cytosol)
   Genes: argC [WP_061785608_1]

3. N-acetylglutamate synthase (ACGS), EC 2.3.1.1
   Acetyl-CoA + L-Glutamate => N-Acetyl-L-glutamate + CoA + H+  (cytosol)
   Genes: WP_078990538.1 or WP_078990569.1

4. Acetylglutamate kinase (ACGK), EC 2.7.2.8
   N-Acetyl-L-glutamate + ATP => N-Acetyl-L-glutamyl 5-phosphate + ADP  (cytosol)
   Genes: WP_078990203.1

5. Glutamate 5-kinase (GLU5K), EC 2.7.2.11
   ATP + L-Glutamate => ADP + L-Glutamate 5-phosphate  (cytosol)
   Genes: WP_025908443.1 or WP_025910426.1

6. Glutamate-5-semialdehyde dehydrogenase (G5SD), EC 1.2.1.41
   L-Glutamate 5-phosphate + H+ + NADPH => L-Glutamate 5-semialdehyde + NADP+ + Phosphate  (cytosol)
   Genes: WP_078989803.1

7. L-glutamate 5-semialdehyde dehydratase (spontaneous) (G5SADs)
   L-Glutamate 5-semialdehyde => 1-Pyrroline-5-carboxylate + H+ + H2O  (cytosol)
   Genes: none (spontaneous)

8. 1-pyrroline-5-carboxylate dehydrogenase (P5CD), EC 1.5.1.12
   1-Pyrroline-5-carboxylate + 2 H2O + NAD+ => L-Glutamate + H+ + NADH  (cytosol)
   Genes: WP_078990207.1

9. Pyrroline-5-carboxylate reductase (P5CR), EC 1.5.1.2
   1-Pyrroline-5-carboxylate + 2 H+ + NADPH => NADP+ + L-Proline  (cytosol)
   Genes: proC [WP_035320203_1] or WP_061784743.1 or comER [WP_076512687_1]

10. Adenosylmethionine decarboxylase (ADMDC), EC 4.1.1.50
   S-Adenosyl-L-methionine + H+ => S-Adenosylmethioninamine + CO2  (cytosol)
   Genes: speD [WP_025907230_1]

11. Spermidine synthase (SPMS), EC 2.5.1.16
   S-Adenosylmethioninamine + Putrescine => 5-Methylthioadenosine + H+ + Spermidine  (cytosol)
   Genes: speE [WP_025908717_1]

12. Methylthioadenosine nucleosidase (MTAN), EC 3.2.2.9
   5-Methylthioadenosine + H2O => 5-Methylthio-D-ribose + Adenine  (cytosol)
   Genes: mtnN [WP_025911693_1]

13. 5-methylthioribose kinase (MTRK), EC 2.7.1.100
   5-Methylthio-D-ribose + ATP => ADP + H+ + 5-Methylthio-5-deoxy-D-ribose 1-phosphate  (cytosol)
   Genes: mtnK [WP_025908391_1]

14. 5-methylthioribose-1-phosphate isomerase (MTRI), EC 5.3.1.23
   5-Methylthio-5-deoxy-D-ribose 1-phosphate <=> 5-Methylthio-5-deoxy-D-ribulose 1-phosphate  (cytosol)
   Genes: WP_035320187.1

15. 5-Methylthio-5-deoxy-D-ribulose 1-phosphate dehydratase (MDRPD), EC 4.2.1.109
   5-Methylthio-5-deoxy-D-ribulose 1-phosphate => H2O + 2,3-diketo-5-methylthio-1-phosphopentane  (cytosol)

16. Argininosuccinate synthase (ARGSS), EC 6.3.4.5
   L-Aspartate + ATP + L-Citrulline => AMP + N(omega)-(L-Arginino)succinate + H+ + Diphosphate  (cytosol)
   Genes: LZP85_RS16690 [WP_025908929_1]

17. Argininosuccinate lyase (ARGSL), EC 4.3.2.1
   N(omega)-(L-Arginino)succinate <=> L-Arginine + Fumarate  (cytosol)
   Genes: WP_025908930.1

18. Arginine decarboxylase (ARGDC), EC 4.1.1.19
   L-Arginine + H+ => Agmatine + CO2  (cytosol)
   Genes: WP_025909121.1

19. Agmatinase (AGMT), EC 3.5.3.11
   Agmatine + H2O => Putrescine + Urea  (cytosol)
   Genes: WP_061785339.1

20. Putrescine Transaminase (PTRCTA), EC 2.6.1.82
   2-Oxoglutarate + Putrescine => 4-Aminobutanal + L-Glutamate  (cytosol)
   Genes: LZP85_RS03425 [WP_025910408_1]

21. Aminobutyraldehyde dehydrogenase (ABUTD), EC 1.2.1.3
   4-Aminobutanal + H2O + NAD+ => 4-Aminobutanoate + 2 H+ + NADH  (cytosol)
   Genes: LZP85_RS06710 [WP_025909157_1]

22. 4-aminobutyrate transaminase (ABTA), EC 2.6.1.19
   4-Aminobutanoate + 2-Oxoglutarate => L-Glutamate + Succinic semialdehyde  (cytosol)
   Genes: LZP85_RS03425 [WP_025910408_1] or WP_078989435.1

23. Succinate-semialdehyde dehydrogenase (NAD) (SSALx), EC 1.2.1.24
   H2O + NAD+ + Succinic semialdehyde => 2 H+ + NADH + Succinate  (cytosol)
   Genes: LZP85_RS12860 [WP_025908288_1]

24. Succinate-semialdehyde dehydrogenase (NADP) (SSALy), EC 1.2.1.79
   H2O + NADP+ + Succinic semialdehyde => 2 H+ + NADPH + Succinate  (cytosol)
   Genes: LZP85_RS12860 [WP_025908288_1]

25. Carbamoyl-phosphate synthase (glutamine-hydrolysing) (CBPS), EC 6.3.5.5
   2 ATP + L-Glutamine + H2O + Bicarbonate => 2 ADP + Carbamoyl phosphate + L-Glutamate + 2 H+ + Phosphate  (cytosol)
   Genes: (carB [WP_025909051_1] and LZP85_RS13960 [WP_025909052_1]) or (WP_078990200.1 and WP_078990201.1)

26. Ornithine transaminase (ORNTA), EC 2.6.1.13
   2-Oxoglutarate + Ornithine => L-Glutamate + L-Glutamate 5-semialdehyde  (cytosol)
   Genes: LZP85_RS02175 [WP_025911877_1]